Pathway: Phenazine biosynthesis - Burkholderia pseudomallei 1026b
KEGG pathway bpz00405
Organism: Burkholderia pseudomallei 1026b (Prokaryotes > Bacteria > Betaproteobacteria > Burkholderia)
The steps and any description are KEGG's general ones. This genome's genes are matched to them by orthology.
Only part of this genome's gene assignments is listed here.
Class: Metabolism > Biosynthesis of other secondary metabolites

## Reactions
5-Methylphenazine-1-carboxylate => Pyocyanine. 5-Methylphenazine-1-carboxylate + NADH + Oxygen <=> Pyocyanine + NAD+ + CO2 + H2O (R11346, EC 1.14.13.218). Catalysed by 5-methylphenazine-1-carboxylate 1-monooxygenase: BP1026B_II2272.
(2-Aminobenzoyl)acetyl-CoA => (2-Aminobenzoyl)acetate. (2-Aminobenzoyl)acetyl-CoA + H2O <=> (2-Aminobenzoyl)acetate + CoA (R11542, EC 3.1.2.32). Catalysed by 2-aminobenzoylacetyl-CoA thioesterase: BP1026B_II0539.
Chorismate => Anthranilate. Chorismate + L-Glutamine <=> Anthranilate + Pyruvate + L-Glutamate (R00986, EC 4.1.3.27). Catalysed by anthranilate synthase component I: trpE (BP1026B_I0250); anthranilate synthase component II: trpG (BP1026B_I0249).
Phenazine-1-carboxylate => 1-Hydroxyphenazine. Phenazine-1-carboxylate + NADH + Oxygen + H+ <=> 1-Hydroxyphenazine + NAD+ + CO2 + H2O (R11578, EC 1.14.13.218). Catalysed by 5-methylphenazine-1-carboxylate 1-monooxygenase: BP1026B_II2272.
